# Cardiolipin Biosynthesis CL(18:4(6Z,9Z,12Z,15Z)/18:1(9Z)/16:0/20:5(5Z,8Z,11Z,14Z,17Z)) (SMP0219654)

Organism: Homo sapiens
Category: Metabolite Pathway / Metabolic

## Reactions among these elements
1. Dihydroxyacetone phosphate + NADH => Glycerol 3-phosphate + NAD; catalyst: Glycerol-3-phosphate dehydrogenase [NAD(+)], cytoplasmic (GPD1)
2. Stearidonoyl-CoA + Glycerol 3-phosphate => Coenzyme A + LysoPA(18:4(6Z,9Z,12Z,15Z)/0:0); catalyst: Glycerol-3-phosphate acyltransferase (GPAM)

## Proteins
Glycerol-3-phosphate dehydrogenase [NAD(+)], cytoplasmic (GPD1, P21695); 1-Acyl-sn-glycerol-3-phosphate acyltransferase epsilon (AGPAT5, Q9NUQ2); Phosphatidate cytidylyltransferase 2 (CDS2, O95674); CDP-diacylglycerol--glycerol-3-phosphate 3-phosphatidyltransferase, mitochondrial (PGS1, Q32NB8); Phosphatidylglycerophosphatase and protein-tyrosine phosphatase 1 (PTPMT1, Q8WUK0); Cardiolipin synthase (CRLS1, Q9UJA2); Glycerol-3-phosphate acyltransferase

## Genes in the diagram
GPAM

## Metabolites
CDP-DG(16:0/20:5(5Z,8Z,11Z,14Z,17Z)); Coenzyme A; Cytidine monophosphate; Cytidine triphosphate; Dihydroxyacetone phosphate; Glycerol 3-phosphate; Hydrogen Ion; LysoPA(18:4(6Z,9Z,12Z,15Z)/0:0); NAD; NADH; Oleoyl-CoA; PA(18:4(6Z,9Z,12Z,15Z)/18:1(9Z)); PG(16:0/16:0); Phosphate; Pyrophosphate; Stearidonoyl-CoA; Water

## Summary
Cardiolipin (CL) is an important component of the inner mitochondrial membrane where it constitutes about 20% of the total lipid composition. It is essential for the optimal function of numerous enzymes that are involved in mitochondrial energy metabolism (Wikipedia). Cardiolipin biosynthesis occurs mainly in the mitochondria, but there also exists an alternative synthesis route for CDP-diacylglycerol that takes place in the endoplasmic reticulum. This second route may supplement this pathway. All membrane-localized enzymes are coloured dark green in the image. First, dihydroxyacetone phosphate (or glycerone phosphate) from glycolysis is used by the cytosolic enzyme glycerol-3-phosphate dehydrogenase [NAD(+)] to synthesize sn-glycerol 3-phosphate. Second, the mitochondrial outer membrane enzyme glycerol-3-phosphate acyltransferase esterifies an acyl-group to the sn-1 position of sn-glycerol 3-phosphate to form 1-acyl-sn-glycerol 3-phosphate (lysophosphatidic acid or LPA). Third, the enzyme 1-acyl-sn-glycerol-3-phosphate acyltransferase converts LPA into phosphatidic acid (PA or 1,2-diacyl-sn-glycerol 3-phosphate) by esterifying an acyl-group to the sn-2 position of the glycerol backbone. PA is then transferred to the inner mitochondrial membrane to continue cardiolipin synthesis. Fourth, magnesium-dependent phosphatidate cytidylyltransferase catalyzes the conversion of PA into CDP-diacylglycerol. Fifth, CDP-diacylglycerol--glycerol-3-phosphate 3-phosphatidyltransferase synthesizes phosphatidylglycerophosphate (PGP). Sixth, phosphatidylglycerophosphatase and protein-tyrosine phosphatase dephosphorylates PGP to form phosphatidylglycerol (PG). Last, cardiolipin synthase catalyzes the synthesis of cardiolipin by transferring a phosphatidyl group from a second CDP-diacylglycerol to PG. It requires a divalent metal cation cofactor.

## References
PMID 16678169, PMID 21173190, PMID 22409430, PMID 16460752, PMID 24549054, PMID 7772607, PMID 14702039, PMID 17974005